Inositol phosphate metabolism in Yarrowia lipolytica
Subsystem of Genome-scale model of Yarrowia lipolytica W29 (yhong075-sketch/iyali26_gem), a genome-scale metabolic model of Yarrowia lipolytica. It holds 68 reactions and 33 genes.

reaction | equation | compartment | EC | gene rule | PMID
R53: 4PP-IP5 depyrophosphorylation to IP6 | H2O + 4-diphospho-1D-myo-inositol pentakisphosphate ⇌ phosphate + myo-inositol hexakisphosphate | cytoplasm | 3.6.1.52, 2.7.4.24 | YALI1_B17927g [YALI1B17927g] or COBRAProtein53 [YALI1A04817g] | -
R63: 5-diphosphoinositol-1,2,3,4,6-pentakisphosphate synthase | myo-inositol hexakisphosphate + ATP → 13 H+_p+1 + ADP + 5-diphospho-1D-myo-inositol pentakisphosphate | cytoplasm | 2.7.4.21, 2.7.-.- | YALI1_F18897g [YALI1F18897g] | -
R62: 5-diphosphoinositol-1,2,3,4,6-pentakisphosphate diphosphohydrolase | H2O + 5-diphospho-1D-myo-inositol pentakisphosphate + 13 H+_p+1 → phosphate + myo-inositol hexakisphosphate | cytoplasm | 3.6.1.52 | COBRAProtein53 [YALI1A04817g] | -
R68: 5PP-IP5 pyrophosphorylation to 4,5-PP2-IP4 | 13 H+_p+1 + phosphate + 5-diphospho-1D-myo-inositol pentakisphosphate ⇌ H2O + 4,5-bis(diphospho)-1D-myo-inositol tetrakisphosphate | cytoplasm | 2.7.4.24 | YALI1_B17927g [YALI1B17927g] | -
R69: 5PP-IP5 pyrophosphorylation to 5,6-PP2-IP4 | 13 H+_p+1 + phosphate + 5-diphospho-1D-myo-inositol pentakisphosphate ⇌ H2O + 5,6-bis(diphospho)-1D-myo-inositol tetrakisphosphate | cytoplasm | 2.7.4.24 | YALI1_B17927g [YALI1B17927g] | -
R284: diphosphoinositol-1,3,4,6-tetrakisphosphate diphosphohydrolase | 3 H2O + 5,6-bis(diphospho)-1D-myo-inositol tetrakisphosphate → 6 H+_p+1 + 3 phosphate + myo-inositol 1,3,4,5,6-pentakisphosphate | cytoplasm | - | COBRAProtein53 [YALI1A04817g] | -
R285: diphosphoinositol-1,3,4,6-tetrakisphosphate synthase | 5 H+_p+1 + 2 phosphate + ATP + myo-inositol 1,3,4,5,6-pentakisphosphate → 2 H2O + ADP + 5,6-bis(diphospho)-1D-myo-inositol tetrakisphosphate | cytoplasm | 2.7.1.158, 2.7.-.- | YALI1_F18897g [YALI1F18897g] | -
R558: myo-inositol 1-phosphatase | H2O + 1D-myo-inositol 1-phosphate + 2 H+_p+1 → phosphate + myo-inositol | cytoplasm | 3.1.3.25 | YALI1_D05440g [YALI1D05440g] | -
R54: 4PP-IP5 pyrophosphorylation to 4,5-PP2-IP4 | 4-diphospho-1D-myo-inositol pentakisphosphate + ATP → 4,5-bis(diphospho)-1D-myo-inositol tetrakisphosphate + ADP | cytoplasm | 2.7.-.- | YALI1_F18897g [YALI1F18897g] | -
R72: 6PP-IP5 depyrophosphorylation to IP6 | H2O + 6-diphospho-1D-myo-inositol pentakisphosphate → phosphate + myo-inositol hexakisphosphate | cytoplasm | 3.6.1.52, 2.7.4.24 | YALI1_B17927g [YALI1B17927g] or COBRAProtein53 [YALI1A04817g] | -
R73: 6PP-IP5 pyrophosphorylation to 5,6-PP2-IP4 | ATP + 6-diphospho-1D-myo-inositol pentakisphosphate → ADP + 5,6-bis(diphospho)-1D-myo-inositol tetrakisphosphate | cytoplasm | 2.7.-.- | YALI1_F18897g [YALI1F18897g] | -
R559: myo-inositol-1-phosphate synthase | D-glucose 6-phosphate → 1D-myo-inositol 1-phosphate + 2 H+_p+1 | cytoplasm | 5.5.1.4 | YALI1_B05798g [YALI1B05798g] | -
R665: phosphatidylinositol 3-kinase | ATP + 1-phosphatidyl-1D-myo-inositol → 1-phosphatidyl-1D-myo-inositol 3-phosphate + ADP + H+_p+1 | vacuolar membrane | 2.7.1.137 | YALI1_F13097g [YALI1F13097g] or COBRAProtein584 [YALI1E40076g] | -
R7: 1-phosphatidylinositol-3-phosphate 5-kinase | 1-phosphatidyl-1D-myo-inositol 3-phosphate + ATP → 1-phosphatidyl-1D-myo-inositol 3,5-bisphosphate + ADP + H+_p+1 | vacuolar membrane | 2.7.1.150 | YALI1_E34425g [YALI1E34425g] | -
R1757: PI 3,5-P2 phosphatase | 1-phosphatidyl-1D-myo-inositol 3,5-bisphosphate + H2O → 1-phosphatidyl-1D-myo-inositol 3-phosphate + phosphate | vacuolar membrane | - | YALI1_E39248g [YALI1E39248g] and YALI1_B29562g [YALI1B29562g] | -
R1716: phosphatidylinositol 4-kinase | ATP + 1-phosphatidyl-1D-myo-inositol → ADP + H+_p+1 + 1-phosphatidyl-1D-myo-inositol 4-phosphate | vacuolar membrane | 2.7.1.67 | COBRAProtein899 [YALI1A02974g] | -
R1719: lysoPI acyltransferase, ER membrane | acyl-CoA + sn-2-acyl-1-lysophosphatidylinositol ⇌ coenzyme A + 1-phosphatidyl-1D-myo-inositol | endosomal membrane | - | YALI1_F04157g [YALI1F04157g] | -
R1740: PI 4,5-P2 phospholipase C | H2O + 1-phosphatidyl-1D-myo-inositol 4,5-bisphosphate → H+_p+1 + diglyceride + 1D-myo-inositol 1,4,5-trisphosphate | cytoplasm | 3.1.4.11 | YALI1_C05570g [YALI1C05570g] | -
R1746: PI 3-P phosphatase | H2O + 1-phosphatidyl-1D-myo-inositol 3-phosphate → phosphate + 1-phosphatidyl-1D-myo-inositol | endosomal membrane | - | YALI1_D07665g [YALI1D07665g] | -
R1747: PI 3-P phosphatase | H2O + 1-phosphatidyl-1D-myo-inositol 3-phosphate → phosphate + 1-phosphatidyl-1D-myo-inositol | Golgi membrane | - | YALI1_D07665g [YALI1D07665g] | -
R1815: inositolphosphotransferase | mannosylinositol phosphorylceramide A (C24) [Golgi apparatus] + 1-phosphatidyl-1D-myo-inositol [Golgi membrane] → inositol phosphomannosylinositol phosphoceramide A (C24) [Golgi apparatus] + diglyceride [Golgi membrane] | several | 4.6.1.13 | YALI1_E19647g [YALI1E19647g] | - Closed in the default model.
R1816: inositolphosphotransferase | mannosylinositol phosphorylceramide A (C26) [Golgi apparatus] + 1-phosphatidyl-1D-myo-inositol [Golgi membrane] → inositol phosphomannosylinositol phosphoceramide A (C26) [Golgi apparatus] + diglyceride [Golgi membrane] | several | 4.6.1.13 | YALI1_E19647g [YALI1E19647g] | - Closed in the default model.
R1817: inositolphosphotransferase | mannosylinositol phosphorylceramide B' (C24) [Golgi apparatus] + 1-phosphatidyl-1D-myo-inositol [Golgi membrane] → inositol phosphomannosylinositol phosphoceramide B' (C24) [Golgi apparatus] + diglyceride [Golgi membrane] | several | 4.6.1.13 | YALI1_E19647g [YALI1E19647g] | - Closed in the default model.
R2048: Reaction | mannosylinositol phosphorylceramide B' (C24) + 1D-myo-inositol 1-phosphate + 2 H+_p+1 ⇌ inositol phosphomannosylinositol phosphoceramide B' (C24) + H2O | Golgi apparatus | - | COBRAProtein990 [YALIUNK3] | -
R1818: inositolphosphotransferase | mannosylinositol phosphorylceramide B' (C26) [Golgi apparatus] + 1-phosphatidyl-1D-myo-inositol [Golgi membrane] → inositol phosphomannosylinositol phosphoceramide B' (C26) [Golgi apparatus] + diglyceride [Golgi membrane] | several | 4.6.1.13 | YALI1_E19647g [YALI1E19647g] | - Closed in the default model.
R1819: inositolphosphotransferase | mannosylinositol phosphorylceramide B (C24) [Golgi apparatus] + 1-phosphatidyl-1D-myo-inositol [Golgi membrane] → inositol phosphomannosylinositol phosphoceramide B (C24) [Golgi apparatus] + diglyceride [Golgi membrane] | several | 4.6.1.13 | YALI1_E19647g [YALI1E19647g] | - Closed in the default model.
R1820: inositolphosphotransferase | mannosylinositol phosphorylceramide B (C26) [Golgi apparatus] + 1-phosphatidyl-1D-myo-inositol [Golgi membrane] → inositol phosphomannosylinositol phosphoceramide B (C26) [Golgi apparatus] + diglyceride [Golgi membrane] | several | 4.6.1.13 | YALI1_E19647g [YALI1E19647g] | - Closed in the default model.
R1821: inositolphosphotransferase | mannosylinositol phosphorylceramide C (C24) [Golgi apparatus] + 1-phosphatidyl-1D-myo-inositol [Golgi membrane] → inositol phosphomannosylinositol phosphoceramide C (C24) [Golgi apparatus] + diglyceride [Golgi membrane] | several | 4.6.1.13 | YALI1_E19647g [YALI1E19647g] | - Closed in the default model.
R1822: inositolphosphotransferase | mannosylinositol phosphorylceramide C (C26) [Golgi apparatus] + 1-phosphatidyl-1D-myo-inositol [Golgi membrane] → inositol phosphomannosylinositol phosphoceramide C (C26) [Golgi apparatus] + diglyceride [Golgi membrane] | several | 4.6.1.13 | YALI1_E19647g [YALI1E19647g] | - Closed in the default model.
R1823: inositolphosphotransferase | mannosylinositol phosphorylceramide D (C24) [Golgi apparatus] + 1-phosphatidyl-1D-myo-inositol [Golgi membrane] → inositol phosphomannosylinositol phosphoceramide D (C24) [Golgi apparatus] + diglyceride [Golgi membrane] | several | 4.6.1.13 | YALI1_E19647g [YALI1E19647g] | - Closed in the default model.
R1824: inositolphosphotransferase | mannosylinositol phosphorylceramide D (C26) [Golgi apparatus] + 1-phosphatidyl-1D-myo-inositol [Golgi membrane] → inositol phosphomannosylinositol phosphoceramide D (C26) [Golgi apparatus] + diglyceride [Golgi membrane] | several | 4.6.1.13 | YALI1_E19647g [YALI1E19647g] | - Closed in the default model.
R1825: IPC synthase | ceramide-2'-(C24) [Golgi apparatus] + 1-phosphatidyl-1D-myo-inositol [Golgi membrane] → diglyceride [Golgi membrane] + inositol-P-ceramide B'-(C24) [Golgi apparatus] | several | 4.6.1.13 | YALI1_E19647g [YALI1E19647g] | - Closed in the default model.
R1826: IPC synthase | ceramide-2'-(C26) [Golgi apparatus] + 1-phosphatidyl-1D-myo-inositol [Golgi membrane] → diglyceride [Golgi membrane] + inositol-P-ceramide B'-(C26) [Golgi apparatus] | several | 4.6.1.13 | YALI1_E19647g [YALI1E19647g] | - Closed in the default model.
R1827: IPC synthase | ceramide-3-(C24) [Golgi apparatus] + 1-phosphatidyl-1D-myo-inositol [Golgi membrane] → diglyceride [Golgi membrane] + inositol-P-ceramide C-(C24) [Golgi apparatus] | several | 4.6.1.13 | YALI1_E19647g [YALI1E19647g] | - Closed in the default model.
R1828: IPC synthase | ceramide-3-(C26) [Golgi apparatus] + 1-phosphatidyl-1D-myo-inositol [Golgi membrane] → diglyceride [Golgi membrane] + inositol-P-ceramide C-(C26) [Golgi apparatus] | several | 4.6.1.13 | YALI1_E19647g [YALI1E19647g] | - Closed in the default model.
R1829: IPC synthase | ceramide-1-(C24) [Golgi apparatus] + 1-phosphatidyl-1D-myo-inositol [Golgi membrane] → diglyceride [Golgi membrane] + inositol-P-ceramide A-(C24) [Golgi apparatus] | several | 4.6.1.13 | YALI1_E19647g [YALI1E19647g] | - Closed in the default model.
R1830: IPC synthase | ceramide-1-(C26) [Golgi apparatus] + 1-phosphatidyl-1D-myo-inositol [Golgi membrane] → diglyceride [Golgi membrane] + inositol-P-ceramide A-(C26) [Golgi apparatus] | several | 4.6.1.13 | YALI1_E19647g [YALI1E19647g] | - Closed in the default model.
R1831: IPC synthase | ceramide-2-(C24) [Golgi apparatus] + 1-phosphatidyl-1D-myo-inositol [Golgi membrane] → diglyceride [Golgi membrane] + inositol-P-ceramide B-(C24) [Golgi apparatus] | several | 4.6.1.13 | YALI1_E19647g [YALI1E19647g] | - Closed in the default model.
R1832: IPC synthase | ceramide-2-(C26) [Golgi apparatus] + 1-phosphatidyl-1D-myo-inositol [Golgi membrane] → diglyceride [Golgi membrane] + inositol-P-ceramide B-(C26) [Golgi apparatus] | several | 4.6.1.13 | YALI1_E19647g [YALI1E19647g] | - Closed in the default model.
R1833: IPC synthase | ceramide-4-(C24) [Golgi apparatus] + 1-phosphatidyl-1D-myo-inositol [Golgi membrane] → diglyceride [Golgi membrane] + inositol-P-ceramide D-(C24) [Golgi apparatus] | several | 4.6.1.13 | YALI1_E19647g [YALI1E19647g] | - Closed in the default model.
R1834: IPC synthase | ceramide-4-(C26) [Golgi apparatus] + 1-phosphatidyl-1D-myo-inositol [Golgi membrane] → diglyceride [Golgi membrane] + inositol-P-ceramide D-(C26) [Golgi apparatus] | several | 4.6.1.13 | YALI1_E19647g [YALI1E19647g] | - Closed in the default model.
R1837: phosphatidylinositol 4-kinase | ATP + 1-phosphatidyl-1D-myo-inositol → H+_p+1 + ADP + 1-phosphatidyl-1D-myo-inositol 4-phosphate | Golgi membrane | 2.7.1.67 | YALI1_B03719g [YALI1B03719g] or YALI1_E18242g [YALI1E18242g] | -
R1751: PI 4-P phosphatase | H2O + 1-phosphatidyl-1D-myo-inositol 4-phosphate → phosphate + 1-phosphatidyl-1D-myo-inositol | Golgi membrane | - | YALI1_D07665g [YALI1D07665g] | -
R1753: PI 3,5-P2 phosphatase | H2O + 1-phosphatidyl-1D-myo-inositol 3,5-bisphosphate → phosphate + 1-phosphatidyl-1D-myo-inositol 3-phosphate | cytoplasm | 3.1.3.36 | YALI1_D08205g [YALI1D08205g] | -
R1745: PI 3-P phosphatase | H2O + 1-phosphatidyl-1D-myo-inositol 3-phosphate → phosphate + 1-phosphatidyl-1D-myo-inositol | cytoplasm | 3.1.3.36 | YALI1_D08205g [YALI1D08205g] or COBRAProtein918 [YALI1E28097g] | -
R2171: 1-Phosphatidyl-D-myo-inositol inositolphosphohydrolase | 100 H2O + 1-phosphatidyl-1D-myo-inositol → 100 H+_p+1 + 100 1D-myo-inositol 1-phosphate + 1,2-Diacyl-sn-glycerol | cytoplasm | 4.6.1.13, 3.1.4.11, 3.1.4.3 | YALI1_D13510g [YALI1D13510g] | -
R1755: PI 4,5-P2 phosphatase | H2O + 1-phosphatidyl-1D-myo-inositol 4,5-bisphosphate → phosphate + 1-phosphatidyl-1D-myo-inositol 4-phosphate | cytoplasm | 3.1.3.36 | YALI1_D08205g [YALI1D08205g] | -
R1749: PI 4-P phosphatase | H2O + 1-phosphatidyl-1D-myo-inositol 4-phosphate → phosphate + 1-phosphatidyl-1D-myo-inositol | cytoplasm | 3.1.3.36 | YALI1_D08205g [YALI1D08205g] | -
R1756: PI 4,5-P2 phosphatase | H2O + 1-phosphatidyl-1D-myo-inositol 4,5-bisphosphate → phosphate + 1-phosphatidyl-1D-myo-inositol 4-phosphate | endosomal membrane | - | YALI1_F16045g [YALI1F16045g] | -
R1750: PI 4-P phosphatase | H2O + 1-phosphatidyl-1D-myo-inositol 4-phosphate → phosphate + 1-phosphatidyl-1D-myo-inositol | endosomal membrane | - | YALI1_D07665g [YALI1D07665g] | -
R1838: phosphatidylinositol 4-kinase | ATP + 1-phosphatidyl-1D-myo-inositol → H+_p+1 + ADP + 1-phosphatidyl-1D-myo-inositol 4-phosphate | nucleus | 2.7.1.67 | YALI1_B03719g [YALI1B03719g] | -
R1840: phosphatidylinositol-4-phosphate 5-kinase | ATP + 1-phosphatidyl-1D-myo-inositol 4-phosphate → H+_p+1 + ADP + 1-phosphatidyl-1D-myo-inositol 4,5-bisphosphate | nucleus | 2.7.1.68 | YALI1_F30903g [YALI1F30903g] | -
R1741: PI 4,5-P2 phospholipase C | H2O + 1-phosphatidyl-1D-myo-inositol 4,5-bisphosphate → H+_p+1 + 1D-myo-inositol 1,4,5-trisphosphate + diglyceride | nucleus | 3.1.4.11 | YALI1_C05570g [YALI1C05570g] | -
R422: inositol-1,3,4,5,6-pentakisphosphate 2-kinase | ATP + H+_p+1 + myo-inositol 1,3,4,5,6-pentakisphosphate → ADP + myo-inositol hexakisphosphate | nucleus | 2.7.1.158 | COBRAProtein446 [YALI1E08530g] | -
R423: inositol-1,3,4,5-triphosphate 6-kinase, nucleus | ATP + H+_p+1 + 1D-myo-inositol 1,3,4,5-tetrakisphosphate → myo-inositol 1,3,4,5,6-pentakisphosphate + ADP | nucleus | 2.7.-.- | YALI1_B14978g [YALI1B14978g] | -
R424: inositol-1,4,5,6- tetrakisphosphate 3-kinase, nucleus | ATP + H+_p+1 + 1D-myo-inositol 1,4,5,6-tetrakisphosphate → myo-inositol 1,3,4,5,6-pentakisphosphate + ADP | nucleus | 2.7.1.151, 2.7.-.- | YALI1_B14978g [YALI1B14978g] | -
R425: inositol-1,4,5-triphosphate 6-kinase, nucleus | ATP + 1D-myo-inositol 1,4,5-trisphosphate → 8 H+_p+1 + ADP + 1D-myo-inositol 1,4,5,6-tetrakisphosphate | nucleus | 2.7.1.151, 2.7.-.- | YALI1_B14978g [YALI1B14978g] | -
R426: inositol-1,4,5-trisphosphate 3-kinase, nucleus | ATP + 1D-myo-inositol 1,4,5-trisphosphate → 8 H+_p+1 + ADP + 1D-myo-inositol 1,3,4,5-tetrakisphosphate | nucleus | 2.7.1.127, 2.7.-.- | YALI1_B14978g [YALI1B14978g] | -
R2045: Reaction | sn-glycero-3-phosphocholine + fatty acid → 1-acylglycerophosphocholine | extracellular | 3.1.1.5 | YALI1_F25649g [YALI1F25649g] or YALI1_F18979g [YALI1F18979g] or YALI1_E19263g [YALI1E19263g] or YALI1_D10495g [YALI1D10495g] or COBRAProtein910 [YALI1B02733g] | -
R2046: Reaction | GDP-alpha-D-mannose + inositol-P-ceramide B' (C24) ⇌ mannosylinositol phosphorylceramide B' (C24) | Golgi apparatus | - | COBRAProtein989 [YALIUNK4] | -
R8: 1-phosphatidylinositol-3-phosphate 5-kinase | 1-phosphatidyl-1D-myo-inositol 3-phosphate + ATP → 1-phosphatidyl-1D-myo-inositol 3,5-bisphosphate + ADP + H+_p+1 | endosome | 2.7.1.150, 2.7.1.68 | YALI1_F30903g [YALI1F30903g] | -
R1752: PI 3,5-P2 phosphatase | 1-phosphatidyl-1D-myo-inositol 3,5-bisphosphate + H2O → 1-phosphatidyl-1D-myo-inositol 3-phosphate + phosphate | endosome | 3.1.3.36 | YALI1_D08205g [YALI1D08205g] | -
R1744: PI 3-P phosphatase | 1-phosphatidyl-1D-myo-inositol 3-phosphate + H2O → phosphate + 1-phosphatidyl-1D-myo-inositol | endosome | 3.1.3.36 | YALI1_D08205g [YALI1D08205g] | -
R1717: phosphatidylinositol 4-kinase | ATP + 1-phosphatidyl-1D-myo-inositol → ADP + H+_p+1 + 1-phosphatidyl-1D-myo-inositol 4-phosphate | endosome | 2.7.1.67 | YALI1_E33150g [YALI1E33150g] or COBRAProtein899 [YALI1A02974g] | -
R1718: phosphatidylinositol-4-phosphate 5-kinase | ATP + 1-phosphatidyl-1D-myo-inositol 4-phosphate → ADP + H+_p+1 + 1-phosphatidyl-1D-myo-inositol 4,5-bisphosphate | endosome | 2.7.1.68 | YALI1_F30903g [YALI1F30903g] | -
R1754: PI 4,5-P2 phosphatase | H2O + 1-phosphatidyl-1D-myo-inositol 4,5-bisphosphate → phosphate + 1-phosphatidyl-1D-myo-inositol 4-phosphate | endosome | 3.1.3.36 | YALI1_D08205g [YALI1D08205g] | -
R1748: PI 4-P phosphatase | H2O + 1-phosphatidyl-1D-myo-inositol 4-phosphate → phosphate + 1-phosphatidyl-1D-myo-inositol | endosome | 3.1.3.36 | YALI1_D08205g [YALI1D08205g] | -
R1738: PI phospholipase B | H2O + 1-phosphatidyl-1D-myo-inositol → H+_p+1 + fatty acid + 1-acylglycerophosphoinositol | endosome | 3.1.1.5 | YALI1_E19263g [YALI1E19263g] or YALI1_D10495g [YALI1D10495g] or COBRAProtein910 [YALI1B02733g] or COBRAProtein913 [YALI1E26513g] | -